Faecalibacterium_prausnitzii_SL3_3_fna_assembly_RAST_fbamodel_SEED_model (hzauzqy/Exogenous-Nutrients): Nicotinate and nicotinamide metabolism
Organism: Faecalibacterium prausnitzii
12 reactions and 11 genes.
The model file names no subsystems; reactions are grouped by the subsystem or pathway that their identifiers have in BiGG, VMH, KEGG or MetaCyc, so a group may be only a fragment of its pathway.

1. ATP:NAD+ 2'-phosphotransferase, EC 2.7.1.23
   ATP + NAD ⇌ H+ + ADP + NADP  (cytosol_0)
   Genes: COBRAProtein109 [Faecalibacterium_prausnitzii_SL3_3.fna_assembly.RAST.CDS.3268]

2. NAD+ phosphohydrolase, EC 3.6.1.22, 3.6.1.9
   H2O + NAD → 2 H+ + AMP + Nicotinamide ribonucleotide  (cytosol_0)
   Genes: COBRAProtein553 [Faecalibacterium_prausnitzii_SL3_3.fna_assembly.RAST.CDS.739]

3. Nicotinamide ribonucleotide phosphohydrolase, EC 3.1.3.5
   H2O + Nicotinamide ribonucleotide → Phosphate + N-Ribosylnicotinamide  (cytosol_0)
   Genes: COBRAProtein192 [Faecalibacterium_prausnitzii_SL3_3.fna_assembly.RAST.CDS.1993] or COBRAProtein194 [Faecalibacterium_prausnitzii_SL3_3.fna_assembly.RAST.CDS.822] or COBRAProtein193 [Faecalibacterium_prausnitzii_SL3_3.fna_assembly.RAST.CDS.3028]

4. N-Ribosylnicotinamide:orthophosphate ribosyltransferase, EC 2.4.2.1
   Phosphate + N-Ribosylnicotinamide ⇌ H+ + Ribose 1-phosphate + Nicotinamide  (cytosol_0)
   Genes: COBRAProtein174 [Faecalibacterium_prausnitzii_SL3_3.fna_assembly.RAST.CDS.731] or COBRAProtein173 [Faecalibacterium_prausnitzii_SL3_3.fna_assembly.RAST.CDS.2228] or COBRAProtein174 [Faecalibacterium_prausnitzii_SL3_3.fna_assembly.RAST.CDS.731]

5. Nicotinate D-ribonucleoside:orthophosphate ribosyltransferase, EC 2.4.2.1
   Phosphate + Nicotinate D-ribonucleoside ⇌ H+ + Ribose 1-phosphate + Niacin  (cytosol_0)
   Genes: COBRAProtein174 [Faecalibacterium_prausnitzii_SL3_3.fna_assembly.RAST.CDS.731] or COBRAProtein173 [Faecalibacterium_prausnitzii_SL3_3.fna_assembly.RAST.CDS.2228]

6. nicotinic acid mononucleotide pyrophosphorylase, EC 2.4.2.11, 6.3.4.21
   PRPP + ATP + H2O + Niacin → PPi + H+ + ADP + Phosphate + Nicotinate ribonucleotide  (cytosol_0)
   Genes: COBRAProtein544 [Faecalibacterium_prausnitzii_SL3_3.fna_assembly.RAST.CDS.3040]

7. Nicotinate D-ribonucleotide phosphohydrolase, EC 3.1.3.5
   H2O + Nicotinate ribonucleotide → Phosphate + Nicotinate D-ribonucleoside  (cytosol_0)
   Genes: COBRAProtein194 [Faecalibacterium_prausnitzii_SL3_3.fna_assembly.RAST.CDS.822] or COBRAProtein192 [Faecalibacterium_prausnitzii_SL3_3.fna_assembly.RAST.CDS.1993] or COBRAProtein193 [Faecalibacterium_prausnitzii_SL3_3.fna_assembly.RAST.CDS.3028]

8. Nicotinamide-D-ribonucleotide amidohydrolase, EC 3.5.1.42
   H2O + Nicotinamide ribonucleotide ⇌ NH3 + Nicotinate ribonucleotide  (cytosol_0)
   Genes: COBRAProtein468 [Faecalibacterium_prausnitzii_SL3_3.fna_assembly.RAST.CDS.411]

9. ATP:nicotinamide-nucleotide adenylyltransferase, EC 2.7.7.1, 2.7.7.18
   ATP + Nicotinate ribonucleotide ⇌ PPi + Deamido-NAD  (cytosol_0)
   Genes: COBRAProtein521 [Faecalibacterium_prausnitzii_SL3_3.fna_assembly.RAST.CDS.394]

10. deamido NAD plus ammonia ligase AMP forming, EC 6.3.1.5, 6.3.5.1
   ATP + NH3 + Deamido-NAD → PPi + 2 H+ + AMP + NAD  (cytosol_0)
   Genes: COBRAProtein509 [Faecalibacterium_prausnitzii_SL3_3.fna_assembly.RAST.CDS.2222]

11. Nicotinate D ribonucleotide diphosphate phosphoribosyltransferase, EC 2.4.2.11
   PPi + Nicotinate ribonucleotide ⇌ PRPP + Niacin  (cytosol_0)
   Genes: COBRAProtein544 [Faecalibacterium_prausnitzii_SL3_3.fna_assembly.RAST.CDS.3040]

12. ATP:nicotinamide-nucleotide adenylyltransferase, EC 2.7.7.1, 2.7.7.18
   ATP + Nicotinamide ribonucleotide → PPi + NAD  (cytosol_0)
   Genes: COBRAProtein521 [Faecalibacterium_prausnitzii_SL3_3.fna_assembly.RAST.CDS.394]